Chlamydomonas_reinhardtii_SEED_model (dengxiao01/model_contorl): molybdenum cofactor biosynthesis
Organism: Chlamydomonas reinhardtii
3 reactions and 2 genes.
The model file names no subsystems; reactions are grouped by the subsystem or pathway that their identifiers have in BiGG, VMH, KEGG or MetaCyc, so a group may be only a fragment of its pathway.

1. IscS, EC 2.8.1.7
   L-Cysteine + -Cys- <=> L-Alanine + 3-disulfanylalanine residue  (cytosol_0)
   Genes: Cre02.g146250.t1.2

2. IscS, EC 2.8.1.7
   L-Cysteine + -Cys- <=> L-Alanine + 3-disulfanylalanine residue  (stroma_0)
   Genes: Cre12.g525650.t1.2

3. IscS, EC 2.8.1.7
   L-Cysteine + -Cys- <=> L-Alanine + 3-disulfanylalanine residue  (mitochondria_0)
   Genes: Cre02.g146250.t1.2